Path2Models BMID000000141203: Pyruvate metabolism
Organism: Haemophilus somnus (strain 2336)
33 reactions and 49 genes.
The model assigns no subsystems; reactions are grouped by the KEGG pathway of their KEGG reaction, so a group may be only a fragment of its pathway. Arrows are two-way because the pipeline did not curate directions.

reaction | equation | compartment | EC | gene rule | PMID
Acetyl-CoA:acetyl-CoA C-acetyltransferase | CoA + acetoacetyl-CoA(4-) <-> 2 acetyl-CoA(4-) | intracellular | 2.3.1.16, 2.3.1.9 | HSM_RS04155 | -
acetyl-CoA:enzyme N6-(dihydrolipoyl)lysine S-acetyltransferase | dihydrolipoylprotein + acetyl-CoA(4-) <-> CoA + [Dihydrolipoyllysine-residue acetyltransferase] S-acetyldihydrolipoyllysine | intracellular | 2.3.1.12 | aceF or aceE or lpdA | -
R03270 | H(+) + [Dihydrolipoyllysine-residue acetyltransferase] S-acetyldihydrolipoyllysine + Thiamine diphosphate <-> 2-Hydroxyethyl-ThPP + Enzyme N6-(lipoyl)lysine | intracellular | 1.2.4.1 | aceE or aceF or lpdA | -
pyruvate:thiamin diphosphate acetaldehydetransferase (decarboxylating) | H(+) + H(+) + pyruvate + Thiamine diphosphate <-> CO(2) + 2-Hydroxyethyl-ThPP | intracellular | 1.2.4.1, 2.2.1.6, 4.1.1.1 | aceE or ilvG or ilvM or aceF or lpdA or MetaCyc_GHWT_1046_MONOMER | -
ATP:oxaloacetate carboxy-lyase (transphosphorylating;phosphoenolpyruvate-forming) | CO(2) + ADP + phosphoenolpyruvate <-> ATP + oxaloacetate | intracellular | 4.1.1.49 | pckA or ppc or MetaCyc_GHWT_391_MONOMER | -
(S)-malate:NAD+ oxidoreductase | H(+) + NADH(2-) + oxaloacetate <-> NAD(+) + (S)-malate | intracellular | 1.1.1.299, 1.1.1.37, 1.1.1.38 | mdh or MetaCyc_GHWT_766_MONOMER | -
(S)-malate hydro-lyase (fumarate-forming) | H2O + fumarate(2-) <-> (S)-malate | intracellular | 4.2.1.2 | fumC or MetaCyc_GHWT_1112_MONOMER | -
(S)-Malate:NADP+ oxidoreductase(oxaloacetate-decarboxylating) | CO(2) + pyruvate + NADPH <-> NADP(+) + (S)-malate | intracellular | 1.1.1.38, 1.1.1.39, 1.1.1.40, 4.1.1.3 | HSM_RS03925 or MetaCyc_GHWT_1578_MONOMER or MetaCyc_GHWT_789_MONOMER | -
(S)-malate:NAD+ oxidoreductase (decarboxylating) | NAD(+) + (S)-malate <-> NADH(2-) + CO(2) + pyruvate | intracellular | 1.1.1.38, 1.1.1.39, 1.1.1.40, 4.1.1.3 | HSM_RS03925 or MetaCyc_GHWT_1578_MONOMER | -
phosphate:oxaloacetate carboxy-lyase (adding phosphate;phosphoenolpyruvate-forming) | H(+) + oxaloacetate + phosphate <-> CO(2) + H2O + phosphoenolpyruvate | intracellular | 4.1.1.31 | ppc or pckA | -
oxaloacetate carboxy-lyase (pyruvate-forming) | H(+) + oxaloacetate <-> CO(2) + pyruvate | intracellular | 1.1.1.38, 1.1.1.40, 4.1.1.-, 4.1.1.3 | HSM_RS00360 or oadA or HSM_RS00370 or MetaCyc_GHWT_73_MONOMER or MetaCyc_GHWT_74_MONOMER | -
pyruvate:ferredoxin 2-oxidoreductase (CoA-acetylating) | H(+) + CO(2) + reduced ferredoxin + acetyl-CoA(4-) <-> CoA + oxidized ferredoxin + pyruvate | intracellular | 1.2.7.-, 1.2.7.1 | aceE or aceF or lpdA or pflB | -
ATP:pyruvate 2-O-phosphotransferase | pyruvate + ATP <-> H(+) + ADP + phosphoenolpyruvate | intracellular | 2.7.1.40 | pyk or ndk or MetaCyc_GHWT_1055_MONOMER | -
NTP:pyruvate O2-phosphotransferase | pyruvate + ribonucleoside triphosphate <-> ribonucleoside diphosphate + phosphoenolpyruvate | intracellular | 2.7.1.40 | pyk | -
GTP:oxaloacetate carboxy-lyase (adding GTP;phosphoenolpyruvate-forming) | H(+) + oxaloacetate + GTP <-> CO(2) + GDP(2-) + phosphoenolpyruvate | intracellular | 4.1.1.32 | pckA or ppc | -
ITP:oxaloacetate carboxy-lyase (adding ITP; phosphoenolpyruvate-forming) | H(+) + CO(2) + phosphoenolpyruvate + IDP <-> ITP(3-) + oxaloacetate | intracellular | 4.1.1.32, 4.1.1.49 | pckA or ppc | -
Pyruvate:carbon-dioxide ligase (ADP-forming) | pyruvate + ATP + bicarbonate <-> H(+) + oxaloacetate + ADP + phosphate | intracellular | 6.4.1.1 | HSM_RS00360 or oadA or HSM_RS00370 | -
(S)-malate:NADP+ oxidoreductase | H(+) + oxaloacetate + NADPH <-> NADP(+) + (S)-malate | intracellular | 1.1.1.299, 1.1.1.82 | mdh or MetaCyc_GHWT_1578_MONOMER | -
acetyl-CoA:glyoxylate C-acetyltransferase (thioester-hydrolysing, carboxymethyl-forming) | H2O + acetyl-CoA(4-) + glyoxylate <-> H(+) + CoA + (S)-malate | intracellular | 2.3.3.9, 4.1.3.2 | - | -
ATP:pyruvate,water phosphotransferase | H2O + pyruvate + ATP <-> 2 H(+) + AMP + phosphoenolpyruvate + phosphate | intracellular | 2.7.9.2 | pyk | -
(R)-Lactate:NAD+ oxidoreductase | H(+) + NADH(2-) + pyruvate <-> (R)-lactate + NAD(+) | intracellular | 1.1.1.28 | dld or MetaCyc_GHWT_1287_MONOMER | -
(R)-S-Lactoylglutathione hydrolase | H(+) + (R)-lactate + glutathione <-> (R)-S-lactoylglutathionate(1-) + H2O | intracellular | 3.1.2.6 | gloB or MetaCyc_GHWT_1313_MONOMER | -
(R)-S-Lactoylglutathione methylglyoxal-lyase (isomerizing) | methylglyoxal + glutathione <-> (R)-S-lactoylglutathionate(1-) | intracellular | 4.4.1.5 | gloA or MetaCyc_GHWT_1810_MONOMER | -
enzyme N6-(dihydrolipoyl)lysine:NAD+ oxidoreductase | H(+) + NADH(2-) + Enzyme N6-(lipoyl)lysine <-> dihydrolipoylprotein + NAD(+) | intracellular | 1.8.1.4 | lpdA or odhB or sucA or aceE or aceF | -
(S)-Lactate:NAD+ oxidoreductase | H(+) + NADH(2-) + pyruvate <-> (S)-lactate + NAD(+) | intracellular | 1.1.1.27 | MetaCyc_GHWT_1578_MONOMER | -
acetaldehyde:NAD+ oxidoreductase (CoA-acetylating) | H(+) + NADH(2-) + acetyl-CoA(4-) <-> CoA + acetaldehyde + NAD(+) | intracellular | 1.2.1.10 | - | -
Acetyl-CoA:formate C-acetyltransferase | CoA + pyruvate <-> acetyl-CoA(4-) + formate | intracellular | 1.97.1.4, 2.3.1.54 | pflB or aceE or aceF or lpdA or MetaCyc_GHWT_1076_MONOMER | -
acetyl-CoA:3-methyl-2-oxobutanoate C-acetyltransferase (thioester-hydrolysing, carboxymethyl-forming) | H2O + acetyl-CoA(4-) + 3-methyl-2-oxobutanoate <-> H(+) + CoA + (2S)-2-isopropylmalate(2-) | intracellular | 2.3.3.13, 4.1.3.12 | leuA or MetaCyc_GHWT_738_MONOMER | -
acetyl-CoA:phosphate acetyltransferase | CoA + acetyl phosphate(2-) <-> acetyl-CoA(4-) + phosphate | intracellular | 2.3.1.8 | pta or MetaCyc_GHWT_1306_MONOMER | -
Acetyl-CoA:carbon-dioxide ligase (ADP-forming) | H(+) + malonyl-CoA(5-) + ADP + phosphate <-> acetyl-CoA(4-) + ATP + bicarbonate | intracellular | 6.4.1.2 | accD or accA or accB or accC | -
ATP:acetate phosphotransferase | acetyl phosphate(2-) + ADP <-> acetate + ATP | intracellular | 2.7.2.1, 2.7.2.15 | HSM_RS06580 or MetaCyc_GHWT_1307_MONOMER | -
diphosphate:acetate phosphotransferase | acetyl phosphate(2-) + phosphate <-> diphosphate(3-) + acetate | intracellular | 2.7.2.12 | HSM_RS06580 | -
Succinate:ubiquinone oxidoreductase | succinate(2-) + Ubiquinone <-> Ubiquinol + fumarate(2-) | intracellular | 1.3.5.1 | frdD or frdC or HSM_RS04010 or frdA | -